MetaCyc:ornithine-citrulline shuttle in Arabidopsis thaliana
Subsystem of Model Exported from COBRA Toolbox (emilpaulitz/PCM), a genome-scale metabolic model of Arabidopsis thaliana. It holds 3 reactions and 12 genes.

- L-Ornithine + Carbamoyl phosphate ⇌ Orthophosphate + L-Citrulline in the chloroplast. Carbamoyl-phosphate:L-ornithine carbamoyltransferase (EC 2.1.3.3), encoded by LOC104449007 or lcl_NC_052617.1_prot_XP_010061295.1_2042.
- H2O, water + 2 Adenosine 5-triphosphate + Glutamine + Bicarbonate → 2 Adenosine 5-diphosphate + Orthophosphate + Glutamate + 2 H+, proton + Carbamoyl phosphate in the chloroplast. CBP synthase (EC 6.3.5.5), encoded by lcl_NC_052617.1_prot_XP_010064076.2_5018 and CARA.
- Adenosine 5-triphosphate + Ammonia + Glutamate → Adenosine 5-diphosphate + Orthophosphate + Glutamine + H+, proton in the chloroplast. Gln synthetase (EC 6.3.1.2), encoded by LOC104425029 or lcl_NC_052613.1_prot_XP_039162538.1_1405 or lcl_NC_052613.1_prot_XP_039162539.1_1406 or lcl_NC_052617.1_prot_XP_010062276.1_2992 or lcl_NC_052618.1_prot_XP_010066985.1_133 or lcl_NC_052618.1_prot_XP_039172415.1_132 or lcl_NC_052621.1_prot_XP_039159360.1_1785 or lcl_NC_052622.1_prot_XP_010036983.1_3499.